Vitamin B6 metabolism in Yarrowia lipolytica
Subsystem of Genome-scale model of Yarrowia lipolytica W29 (yhong075-sketch/iyali26_gem), a genome-scale metabolic model of Yarrowia lipolytica. It holds 8 reactions and 6 genes.

1. pyridoxamine 5'-phosphate oxidase, EC 1.4.3.5
   H2O + oxygen + pyridoxamine 5'-phosphate → ammonium + hydrogen peroxide + pyridoxal 5'-phosphate  (cytoplasm)
   Genes: YALI1_D17482g

2. pyridoxine 5'-phosphate oxidase, EC 1.4.3.5
   oxygen + pyridoxine 5'-phosphate ⇌ hydrogen peroxide + pyridoxal 5'-phosphate  (cytoplasm)
   Genes: YALI1_D17482g

3. pyridoxine oxidase, EC 1.4.3.5
   oxygen + pyridoxine → hydrogen peroxide + pyridoxal  (cytoplasm)
   Genes: YALI1_D17482g

4. pyridoxal oxidase, EC 1.4.3.5
   2 H2O + ammonium + 0.5 oxygen + pyridoxal + H+_p+1 → 2 hydrogen peroxide + pyridoxamine  (cytoplasm)
   Genes: YALI1_D17482g

5. Pyridoxine:NADP+ 4-oxidoreductase, EC 1.1.1.65
   NADP(+)_C21H28N7O17P3 + pyridoxine ⇌ H+_p+1 + NADPH + pyridoxal  (cytoplasm)
   Genes: YALI1_F03136g

6. 4-hydroxy-L-threonine synthase, EC 4.2.3.1
   H2O + 4-(phosphonooxy)-L-threonine + 2 H+_p+1 → phosphate + 4-hydroxy-L-threonine  (cytoplasm)
   Genes: YALI1_F30459g

7. NO NAME, EC 3.5.1.2, 4.3.3.6
   D-ribulose 5-phosphate + L-glutamine + glyceraldehyde 3-phosphate + 2 H+_p+1 → 3 H2O + phosphate + L-glutamate + pyridoxal 5'-phosphate  (cytoplasm)
   Genes: YALI1_E24461g and YALI1_C33299g

8. pyridoxine kinase, EC 2.7.1.35, 2.7.1.-
   ATP + pyridoxine → ADP + pyridoxine 5'-phosphate  (cytoplasm)
   Genes: COBRAProtein874